A KEGG organism pathway
Organism: Synechococcus sp. CC9902 (Prokaryotes > Bacteria > Cyanobacteriota > Synechococcus)
The steps and any description are KEGG's general ones. This genome's genes are matched to them by orthology.

## Reactions
- Chloroacetaldehyde => Chloroacetic acid. Chloroacetaldehyde + NAD+ + H2O <=> Chloroacetic acid + NADH + H+ (R05286, EC 1.2.1.3). Catalysed by aldehyde dehydrogenase (NAD+): Syncc9902_1838.
- trans-3-Chloroallyl aldehyde => trans-3-Chloroacrylic acid. trans-3-Chloroallyl aldehyde + H2O <=> trans-3-Chloroacrylic acid + 2 H+ (R05237, EC 1.2.1.3). Catalysed by aldehyde dehydrogenase (NAD+): Syncc9902_1838.
- cis-3-Chloroallyl aldehyde => cis-3-Chloroacrylic acid. cis-3-Chloroallyl aldehyde + H2O <=> cis-3-Chloroacrylic acid + 2 H+ (R05238, EC 1.2.1.3). Catalysed by aldehyde dehydrogenase (NAD+): Syncc9902_1838.

The pathway described above: Chloroalkane and chloroalkene degradation - Synechococcus sp. CC9902
KEGG pathway sye00625
Class: Metabolism > Xenobiotics biodegradation and metabolism
